SRR9221990.asm1 (Gibbons-Lab/2021_microbiome_course_data), a genome-scale metabolic model of an organism or community that the file does not name: subsystems with one or two reactions
The model file names no subsystems; reactions are grouped by the subsystem or pathway that their identifiers have in BiGG, VMH, KEGG or MetaCyc, so a group may be only a fragment of its pathway.

1. 3 Hydroxyacyl ACPCoA Transacylase
   (R)-3-Hydroxyoctanoyl-[acyl-carrier protein] + CoA ⇌ Acyl carrier protein + (R)-Hydroxyoctanoyl-CoA  (cytosol)
2. 3R  3 Hydroxyacyl CoANADP oxidoreductase, EC 1.1.1.36
   3-Oxooctanoyl-CoA + H+ + NADPH ⇌ (R)-Hydroxyoctanoyl-CoA + NADP+  (cytosol)
Subsystem: PHAs Metabolism

1. 4-Aminobutyraldehyde:NAD+ oxidoreductase, EC 1.2.1.3
   4-Aminobutanal + H2O + NADP+ ⇌ 4-Aminobutanoate + 2 H+ + NADPH  (cytosol)
   Genes: k141_19_7 or k141_286_8
Subsystem: Urea cycle and metabolism of amino groups

1. Acetoacetyl CoA reductase, EC 1.1.1.36
   Acetoacetyl-CoA + H+ + NADPH ⇌ (R)-3-Hydroxybutyryl-CoA + NADP+  (cytosol)
   Genes: k141_129_25
Subsystem: PHB byosynthesis

1. Phosphoacetylglucosamine mutase, EC 5.4.2.3
   N-Acetyl-D-glucosamine 6-phosphate ⇌ N-Acetyl-D-glucosamine 1-phosphate  (cytosol)
   Genes: k141_106_10
Subsystem: Aminosugars metabolism

1. Acid phosphatase (FMN), EC 3.1.3.102, 3.1.3.2
   FMN C17H19N4O9P + H2O → Phosphate + Riboflavin C17H20N4O6  (cytosol)
   Genes: k141_215_42 or k141_256_49
Subsystem: Riboflavin metabolism

1. O3-Acetyl-L-serine acetate-lyase (adding hydrogen sulfide), cytosol, EC 2.5.1.47
   O-Acetyl-L-serine + Selenide → Acetate + Selenocysteine  (cytosol)
   Genes: k141_269_10
2. Selenocysteine lyase (nadph)
   NADPH + Selenocysteine → L-Alanine + NADP+ + Selenide  (cytosol)
   Genes: k141_276_34
Subsystem: Selenoamino acid metabolism

1. Acylphosphatase (2), EC 3.6.1.7
   Acetyl phosphate + H2O → Acetate + H+ + Phosphate  (cytosol)
   Genes: k141_187_13
Subsystem: Pyruvate Met

1. 4 amino 5 hydroxymethyl 2 methylpyrimidine synthetase
   5-amino-1-(5-phospho-D-ribosyl)imidazole + H2O → 4-Amino-5-hydroxymethyl-2-methylpyrimidine + Glycolaldehyde + 0.5 O2 + Phosphate  (cytosol)
   Genes: k141_99_6
Subsystem: Coenzymes and prosthetic groups

1. O-aceytlhomoserine thiol lyase
   O Acetyl L homoserine + Hydrogen sulfide → Acetate + L-Homocysteine + H+  (cytosol)
   Genes: k141_19_4
Subsystem: Amino acid metabolism: Cysteine and Methionine metabolism

1. Phosphoribosylaminoimidazole carboxylase, EC 4.1.1.21
   5-amino-1-(5-phospho-D-ribosyl)imidazole + CO2 ⇌ 5-amino-1-(5-phospho-D-ribosyl)imidazole-4-carboxylate + H+  (cytosol)
   Genes: k141_62_28 or k141_62_29 or (k141_62_28 and k141_62_29)
Subsystem: IMP Biosynthesis

1. Alcohol dehydrogenase  glycerol  NADP, EC 1.1.1.2, 1.1.1.21, 1.1.1.372, 1.1.1.72
   D-Glyceraldehyde + H+ + NADPH ⇌ Glycerol + NADP+  (cytosol)
   Genes: k141_135_15 or k141_212_20
2. D-Glyceraldehyde dehydrogenase, EC 1.2.1.3
   D-Glyceraldehyde + H2O + NAD+ → (R)-Glycerate + 2 H+ + NADH  (cytosol)
   Genes: k141_19_7 or k141_286_8
Subsystem: Glycerolipid metabolism

1. Aminoacetaldehyde oxidation
   Aminoacetaldehyde + H2O + NAD+ ⇌ Glycine + 2 H+ + NADH  (cytosol)
   Genes: k141_286_8
2. Adenosine 5'-phosphosulfate reductase;, EC 1.8.4.10
   Adenosine 5'-phosphosulfate + Reduced thioredoxin → AMP + 2 H+ + Sulfite + Oxidized thioredoxin  (cytosol)
   Genes: k141_129_6 or k141_39_8
Subsystem: Sulfur metabolism

1. Amidase, EC 3.5.1.4
   Acetamide + H2O → Acetate + Ammonium  (cytosol)
   Genes: k141_167_49 or k141_19_18
2. Choline dehydrogenase, EC 1.1.1.1
   Choline + NAD+ → Betaine aldehyde + H+ + NADH  (cytosol)
   Genes: k141_135_15
Subsystem: Other Amino Acid Metabolism

1. Acetamidase, EC 3.5.1.4
   Acetamide + H2O → Acetate + Ammonium  (cytosol)
   Genes: k141_19_18
Subsystem: Alanine, aspartate and glutamate metabolism

1. APAT_1
   ATP + Propionate (n-C3:0) ⇌ Propionyladenylate + Diphosphate  (cytosol)
   Genes: k141_286_10
2. PACPT_1
   CoA + Propionyladenylate ⇌ AMP + Propanoyl-CoA  (cytosol)
   Genes: k141_286_10
Subsystem: Propanoate metabolism

1. ATP:pantetheine-4'-phosphate adenylyltransferase, EC 2.7.7.3
   ATP + H+ + Pantetheine 4'-phosphate → Dephospho-CoA + Diphosphate  (cytosol)
   Genes: k141_118_68
Subsystem: Cofactor and Prosthetic Group Biosynthesis, Pantothenate and CoA Biosynthesis

1. Arabinose reductase, EC 1.1.1.2, 1.1.1.21
   L-Arabinose + H+ + NADPH → L Arabinitol + NADP+  (cytosol)
   Genes: k141_174_40 or k141_212_20
Subsystem: Pentose and glucuronate interconversions

1. Arginine/ornithine antiporter
   L-Arginine [extracellular space] + Ornithine [cytosol] ⇌ L-Arginine [cytosol] + Ornithine [extracellular space]
   Genes: k141_106_18
Subsystem: ARG transport

1. CHOLD3
   Choline + NADP+ → Betaine aldehyde + H+ + NADPH  (cytosol)
   Genes: k141_135_15
2. Betaine-aldehyde dehydrogenase, EC 1.2.1.8
   Betaine aldehyde + H2O + NAD+ → Glycine betaine + 2 H+ + NADH  (cytosol)
   Genes: k141_286_8
Subsystem: Glycine, serine and threonine metabolism

1. Menaquinol oxidase  71 protons
   2 H+ [cytosol] + Menaquinol 7 [cytosol] + 0.5 O2 [cytosol] → H2O [cytosol] + 2 H+ [extracellular space] + Menaquinone 7 [cytosol]
   Genes: k141_234_11
2. FMN reductase  NADPH dependent
   FMN C17H19N4O9P + H+ + NADPH → Flavin mononucleotide reduced C17H21N4O9P + NADP+  (cytosol)
   Genes: k141_203_5
Subsystem: Membrane bioenergetics

1. Dihydrofolate reductase (NAD+), EC 1.5.1.3
   7,8-Dihydrofolate + H+ + NADH → NAD+ + 5,6,7,8-Tetrahydrofolate  (cytosol)
   Genes: k141_256_88
2. FGFT_1
   N1-(5-Phospho-D-ribosyl)glycinamide + H2O + 5,10-Methenyltetrahydrofolate → N2-Formyl-N1-(5-phospho-D-ribosyl)glycinamide + 2 H+ + 5,6,7,8-Tetrahydrofolate  (cytosol)
   Genes: k141_62_17
Subsystem: One carbon pool by folate

1. Dihydoorotic acid dehydrogenase, EC 1.3.1.14
   NADH + Orotate + H+ → (S)-Dihydroorotate + NAD+  (cytosol)
   Genes: k141_256_36
Subsystem: Pyrimidine Biosynthesis

1. DHR_1
   N-Carbamoyl-L-aspartate + H+ ⇌ (S)-Dihydroorotate + H2O  (cytosol)
Subsystem: Pyrimidine metabolism (De novo)

1. Enolase-phosphatase E1, EC 3.1.3.77
   2,3-diketo-5-methylthio-1-phosphopentane + H2O → 1,2-Dihydroxy-5-(methylthio)pent-1-en-3-one + Phosphate  (cytosol)
Subsystem: Methionine Salvage

1. Fatty acid  CoA ligase  tetradecanoate
   ATP + CoA + Tetradecanoate (n-C14:0) → AMP + Diphosphate + Tetradecanoyl-CoA (n-C14:0CoA)  (cytosol)
   Genes: k141_286_10
Subsystem: Fatty Acid Degradation

1. Formaldehyde extrusion  pp
   Formaldehyde [cytosol] + H+ [periplasm] → Formaldehyde [periplasm] + H+ [cytosol]
   Genes: k141_212_21
2. Phenylethanol extrusiont via ABC system
   ATP [cytosol] + H2O [cytosol] + Phenylethyl alcohol [cytosol] → ADP [cytosol] + H+ [cytosol] + Phenylethyl alcohol [extracellular space] + Phosphate [cytosol]
   Genes: k141_8_6
Subsystem: Transport, solvent extrusion

1. Formate dehydrogenase, EC 1.2.1.2
   Formate + NAD+ → CO2 + NADH  (cytosol)
   Genes: k141_127_67
Subsystem: Methane metabolism

1. FmnRD dependent monooxygenase  methanesulfonate
   Flavin mononucleotide reduced C17H21N4O9P + Methanesulfonate + O2 → Formaldehyde + FMN C17H19N4O9P + H2O + H+ + Sulfite  (cytosol)
2. Sulfite reductase  NADPH2, EC 1.8.1.2
   3 H2O + Hydrogen sulfide + 3 NADP+ ⇌ 5 H+ + 3 NADPH + Sulfite  (cytosol)
Subsystem: Phosphate and sulfur

1. Farnesyltranstransferase, EC 2.5.1.29
   Farnesyl diphosphate + Isopentenyl diphosphate → Geranylgeranyl diphosphate + Diphosphate  (cytosol)
   Genes: k141_127_27 or k141_127_48
2. Hydroxymethylglutaryl CoA synthase, EC 2.3.3.10
   Acetoacetyl-CoA + Acetyl-CoA + H2O → CoA + H+ + Hydroxymethylglutaryl CoA  (cytosol)
   Genes: k141_187_12
Subsystem: Cholesterol metabolism

1. GCDH
   Glutaryl-CoA mitochondria ⇌ Crotonoyl-CoA + CO2 + H+  (cytosol)
Subsystem: Lysine degradation

1. Gamma glutamyl gamma aminobutyric acid dehydrogenase
   Gamma-glutamyl-gamma-butyraldehyde + H2O + NAD+ ⇌ Gamma-glutamyl-gamma aminobutyric acid + 2 H+ + NADH  (cytosol)
Subsystem: Alternate Carbon and Nitrogen source, Amines and Polyamines Metabolism

1. Glycerate kinase, EC 2.7.1.31
   ATP + (R)-Glycerate → 3-Phospho-D-glycerate + ADP + H+  (cytosol)
   Genes: k141_167_3
Subsystem: Glyoxylate Metabolism

1. Glyoxalase I; Ni-dependent, EC 4.4.1.5
   (R)-S-Lactoylglutathione ⇌ Reduced glutathione + Methylglyoxal  (cytosol)
2. Phosphoketolase (fructose-6-phosphate utilizing)
   D-Fructose 6-phosphate + Phosphate → Acetyl phosphate + D-Erythrose 4-phosphate + H2O  (cytosol)
   Genes: k141_291_1
Subsystem: Calvin cycle/Pentose phosphate pathway

1. Glutathione peridoxase, EC 1.11.1.9
   2 Reduced glutathione + Hydrogen peroxide → Oxidized glutathione + 2 H2O  (cytosol)
   Genes: k141_103_9
Subsystem: Glutathione metabolism

1. Bidirectional [NiFe] Hydrogenase, EC 1.12.1.3, 1.12.1.5
   H+ + NADPH ⇌ Hydrogen + NADP+  (cytosol)
Subsystem: Hydrogen production

1. 3-Mercaptopyruvate:Cyanide Sulfurtransferase
   Mercaptopyruvate + Sulfite → Pyruvate + Thiosulfate  (cytosol)
Subsystem: Sulfite metabolism

1. Hydrogenase (menaquinone8: 2 protons)
   Hydrogen [cytosol] + 2 H+ [cytosol] + Menaquinone 8 [cytosol] → 2 H+ [extracellular space] + Menaquinol 8 [cytosol]
   Genes: k141_106_27
Subsystem: Energy Metabolism

1. Isocitrate dehydrogenase (NAD), EC 1.1.1.286, 1.1.1.41
   Isocitrate + NAD+ ⇌ 2-Oxoglutarate + CO2 + NADH  (cytosol)
   Genes: k141_108_5
Subsystem: Citrate cycle (TCA cycle)

1. B-ketoacyl synthetase (n-C14:0), EC 2.3.1.41
   Acetyl-CoA + 17 H+ + 6 Malonyl CoA + 12 NADPH → 6 CO2 + 7 CoA + 5 H2O + 12 NADP+ + Tetradecanoate (n-C14:0)  (cytosol)
   Genes: (k141_129_18 and k141_129_24 and k141_129_25 and k141_129_28) or (k141_129_22 and k141_129_24 and k141_129_25 and k141_129_28)
Subsystem: Lipids

1. B-ketoacyl synthetase (palmitate, n-C16:0), EC 2.3.1.41, 2.3.1.85
   Acetyl-CoA + 20 H+ + 7 Malonyl CoA + 14 NADPH → 7 CO2 + 8 CoA + 6 H2O + Hexadecanoate (n-C16:0) + 14 NADP+  (cytosol)
   Genes: (k141_129_24 and k141_129_28) or (k141_129_18 and k141_129_24 and k141_129_25) or (k141_129_22 and k141_129_24 and k141_129_25 and k141_129_28)
Subsystem: Fatty acid elongation

1. R00457
   2-Oxoglutarate + L-Lysine ⇌ L 2 Aminoadipate 6 semialdehyde + L-Glutamate  (cytosol)
Subsystem: L-alpha-aminoadipic acid (L-AAA) biosynthesis

1. MCBTS3
   ATP + (R)-3-Hydroxybutanoate + 2 L-Lysine + 2 NADP+ + 3.5 O2 + Octanoyl-CoA (n-C8:0CoA) + Salicylate + L-Serine → ADP + Carboxymycobactin T (R=8 carbon, final carbon is carboxyl group) + CO2 + CoA + 5 H2O + 2 H+ + 2 NADPH + Phosphate  (cytosol)
   Genes: k141_286_10
Subsystem: Membrane Metabolism

1. METRR
   L-Methionine ⇌ D-Methionine  (cytosol)
Subsystem: Cysteine and methionine metabolism

1. MVNOR
   CoA + (R)-mevalonate + NAD+ → 3 H+ + Hydroxymethylglutaryl CoA + NADH  (cytosol)
Subsystem: Terpenoid backbone biosynthesis

1. Ammomnium proton dissociation
   H+ + Ammonia ⇌ Ammonium  (cytosol)
   Genes: none (spontaneous)
Subsystem: Other

1. Nucleoside-triphosphatase (ATP), EC 3.6.1.15, 3.6.1.3, 3.6.1.5, 3.6.1.8, 3.6.3.1, 3.6.3.10, 3.6.3.11, 3.6.3.12, 3.6.3.14, 3.6.3.15, 3.6.3.16, 3.6.3.17, 3.6.3.18, 3.6.3.19, 3.6.3.2, 3.6.3.20, 3.6.3.21, 3.6.3.22, 3.6.3.23, 3.6.3.24, 3.6.3.25, 3.6.3.26, 3.6.3.27, 3.6.3.28, 3.6.3.29, 3.6.3.3, 3.6.3.30, 3.6.3.31, 3.6.3.32, 3.6.3.33, 3.6.3.34, 3.6.3.35, 3.6.3.36, 3.6.3.37, 3.6.3.38, 3.6.3.39, 3.6.3.4, 3.6.3.40, 3.6.3.41, 3.6.3.42, 3.6.3.43, 3.6.3.44, 3.6.3.46, 3.6.3.47, 3.6.3.48, 3.6.3.49, 3.6.3.5, 3.6.3.50, 3.6.3.51, 3.6.3.52, 3.6.3.53, 3.6.3.54, 3.6.3.6, 3.6.3.7, 3.6.3.8, 3.6.3.9, 3.6.4.1, 3.6.4.10, 3.6.4.11, 3.6.4.12, 3.6.4.13, 3.6.4.2, 3.6.4.3, 3.6.4.4, 3.6.4.5, 3.6.4.6, 3.6.4.7, 3.6.4.8, 3.6.4.9
   ATP + H2O → ADP + H+ + Phosphate  (cytosol)
   Genes: k141_118_27 or k141_127_17 or k141_129_4
2. ATP maintenance requirement, EC 3.6.1.15, 3.6.1.3, 3.6.1.5
   ATP + H2O → ADP + H+ + Phosphate  (cytosol)
Subsystem: Biomass and maintenance functions

1. ODH2E
   2 Oxoadipate + CoA + NAD+ → CO2 + Glutaryl-CoA mitochondria + NADH  (cytosol)
2. Tryptophan transaminase, EC 2.6.1.27
   2-Oxoglutarate + L-Tryptophan ⇌ L-Glutamate + Indolepyruvate  (cytosol)
   Genes: k141_256_17 or k141_256_43
Subsystem: Tryptophan metabolism

1. 2-oxoisovalerate dehydrogenase (acylating; 3-methyl-2-oxopentanoate), EC 1.2.1.25
   (S)-3-Methyl-2-oxopentanoate + CoA + NAD+ → 2-Methylbutanoyl-CoA + CO2 + NADH  (cytosol)
Subsystem: Valine, leucine and isoleucine degradation

1. Pyruvate carboxylase, EC 6.4.1.1
   ATP + Bicarbonate + Pyruvate → ADP + H+ + Oxaloacetate + Phosphate  (cytosol)
   Genes: k141_118_72 or k141_129_21
Subsystem: TCA cycle

1. Phenethylamine pqq  oxidoreductase  deaminating
   H2O + Phenethylamine + Pyrroloquinoline-quinone → Ammonium + Phenylacetaldehyde + Reduced pyrroloquinoline-quinone  (periplasm)
Subsystem: Aromatic Compounds Degradation, Phenylacetyl CoA Catabolom

1. PNCDC_1
   H+ + N-Pantothenoylcysteine ⇌ CO2 + Pantetheine  (cytosol)
Subsystem: Pantothenate and CoA biosynthesis

1. Polyphosphate utilization  GDP dependent
   47 GDP + Polyphosphate 50 → 47 GTP + Inorganic triphosphate  (cytosol)
   Genes: k141_18_14
2. Polyphosphate kinase  PolyP synthesis
   47 ATP + Inorganic triphosphate ⇌ 47 ADP + Polyphosphate 50  (cytosol)
   Genes: k141_18_14
Subsystem: Inorganic polyphosphates metabolism

1. 4'-Phosphopantothenate:L-cysteine ligase, EC 6.3.2.5
   D-4'-Phosphopantothenate + ATP + L-Cysteine → N-((R)-4-Phosphopantothenoyl)-L-cysteine + AMP + H+ + Diphosphate  (cytosol)
   Genes: k141_118_33
Subsystem: CoA Biosynthesis

1. Pseudouridylate synthase
   Alpha-D-Ribose 5-phosphate + Uracil → H2O + Pseudouridine 5 phosphate  (cytosol)
   Genes: k141_256_30
Subsystem: Translation

1. Raffinose hydrolyzing enzyme, EC 3.2.1.26
   H2O + Raffinose → D-Fructose + Melibiose  (cytosol)
   Genes: k141_126_40 or k141_295_5
Subsystem: Raffinose Metabolism

1. Raffinose hydrolase, EC 3.2.1.26
   H2O + Raffinose → D-Fructose + Melibiose  (periplasm)
   Genes: k141_295_5
Subsystem: Alternate Carbon source

1. Succinyl-coA reductase (NADPH), EC 1.2.1.76
   H+ + NADPH + Succinyl-CoA ⇌ CoA + NADP+ + Succinic semialdehyde  (cytosol)
   Genes: k141_19_7
Subsystem: Oxidoreduction of electron transfer metabolites

1. Thiamin phosphatase, EC 3.1.3.2
   H2O + Thiamin monophosphate → Phosphate + Thiamin  (cytosol)
2. Thiamine diphosphokinase, EC 2.7.6.2
   ATP + Thiamin → AMP + H+ + Thiamine diphosphate  (cytosol)
   Genes: k141_118_25
Subsystem: Thiamine metabolism

1. UDP-N-acetyl-D-glucosamine 2-epimerase (Hydrolysis), EC 3.2.1.183, 5.1.3.14, 5.1.3.7
   H2O + UDP-N-acetyl-D-glucosamine ⇌ N-Acetyl-D-mannosamine + H+ + UDP  (cytosol)
   Genes: k141_231_27 or k141_234_16
2. UDP-N-acetylglucosamine 4-epimerase, EC 5.1.3.2, 5.1.3.7
   UDP-N-acetyl-D-glucosamine ⇌ UDP-N-acetyl-D-galactosamine  (cytosol)
   Genes: k141_47_7
Subsystem: Aminosugar metabolism

1. UAGHD
   H+ + NADH + UDP-N-acetyl-3-O-(1-carboxyvinyl)-D-glucosamine → NAD+ + UDP-N-acetylmuramate  (cytosol)
   Genes: k141_303_1
Subsystem: Amino sugar and nucleotide sugar metabolism